One subsystem of EMBL GEMs Parasutterella excrementihominis YIT 11859, a genome-scale metabolic model of Parasutterella excrementihominis YIT 11859: 49 reactions and 46 genes.
The model file names no subsystems; reactions are grouped by the subsystem or pathway that their identifiers have in BiGG, VMH, KEGG or MetaCyc, so a group may be only a fragment of its pathway.

1. 2 Phosphoglycolate transport inout via proton symport
   H+ [extracellular space] + 2-Phosphoglycolate [extracellular space] ⇌ 2-Phosphoglycolate [cytosol] + H+ [cytosol]

2. 5 Methylthio D ribose transport inout via proton symport
   5-Methylthio-D-ribose [extracellular space] + H+ [extracellular space] ⇌ 5-Methylthio-D-ribose [cytosol] + H+ [cytosol]

3. L arabinitol transport via passive diffusion
   L Arabinitol [extracellular space] ⇌ L Arabinitol [cytosol]

4. 4 aminobenzoate extracellular to cytosol
   4-Aminobenzoate [extracellular space] ⇌ 4-Aminobenzoate [cytosol]

5. Agmatine/putrescine antiporter (periplasm)
   Putrescine [cytosol] + Agmatine [periplasm] ⇌ Agmatine [cytosol] + Putrescine [periplasm]
   Genes: HMPREF9439_RS06305

6. L asparagine reversible transport via proton symport
   L-Asparagine [extracellular space] + H+ [extracellular space] ⇌ L-Asparagine [cytosol] + H+ [cytosol]
   Genes: HMPREF9439_RS09865

7. L aspartate reversible transport via proton symport
   L-Aspartate [extracellular space] + H+ [extracellular space] ⇌ L-Aspartate [cytosol] + H+ [cytosol]
   Genes: HMPREF9439_RS03415 or HMPREF9439_RS09865

8. Cadmium transport out via ABC system, EC 3.6.3.46
   ATP [cytosol] + Cadmium [cytosol] + H2O [cytosol] → ADP [cytosol] + H+ [cytosol] + Phosphate [cytosol] + Cadmium [extracellular space]
   Genes: HMPREF9439_RS05760

9. Cadminum transport out via antiport
   Cadmium [cytosol] + H+ [extracellular space] + Potassium [extracellular space] → H+ [cytosol] + Potassium [cytosol] + Cadmium [extracellular space]
   Genes: HMPREF9439_RS00505

10. Choline sulfate transport in via ABC system
   ATP [cytosol] + H2O [cytosol] + Choline sulfate [extracellular space] → ADP [cytosol] + H+ [cytosol] + Phosphate [cytosol] + Choline sulfate [cytosol]

11. Copper export via ATPase, EC 3.6.3.4
   ATP [cytosol] + Cu2+ [cytosol] + H2O [cytosol] → ADP [cytosol] + H+ [cytosol] + Phosphate [cytosol] + Cu2+ [extracellular space]
   Genes: HMPREF9439_RS09570

12. D-alanine transport via proton symport
   D-Alanine [extracellular space] + H+ [extracellular space] ⇌ D-Alanine [cytosol] + H+ [cytosol]
   Genes: HMPREF9439_RS03165 or HMPREF9439_RS10205

13. Dodecanoate transport via proton symport
   Dodecanoate (n-C12:0) [periplasm] + H+ [periplasm] → Dodecanoate (n-C12:0) [cytosol] + H+ [cytosol]

14. Iron (II) transport via ABC system
   ATP [cytosol] + H2O [cytosol] + Fe2+ [extracellular space] → ADP [cytosol] + Fe2+ [cytosol] + H+ [cytosol] + Phosphate [cytosol]
   Genes: WP_008811388.1 or ychF

15. Folate transport via proton simport
   H+ [extracellular space] + Folate [extracellular space] ⇌ H+ [cytosol] + Folate [cytosol]

16. Formate transport in via proton symport
   Formate [extracellular space] + H+ [extracellular space] → Formate [cytosol] + H+ [cytosol]
   Genes: HMPREF9439_RS08015

17. Fumarate reversible transport via symport
   Fumarate [extracellular space] + H+ [extracellular space] ⇌ Fumarate [cytosol] + H+ [cytosol]
   Genes: HMPREF9439_RS03415 or HMPREF9439_RS08165

18. L-glutamine transport via ABC system, EC 3.6.3.21
   ATP [cytosol] + H2O [cytosol] + L-Glutamine [extracellular space] → ADP [cytosol] + L-Glutamine [cytosol] + H+ [cytosol] + Phosphate [cytosol]
   Genes: (HMPREF9439_RS03260 and HMPREF9439_RS00725 and HMPREF9439_RS00720) or (HMPREF9439_RS03260 and HMPREF9439_RS06460 and WP_008864217.1)

19. L-glutamate transport via ABC system, EC 3.6.3.21
   ATP [cytosol] + H2O [cytosol] + L-Glutamate [extracellular space] → ADP [cytosol] + L-Glutamate [cytosol] + H+ [cytosol] + Phosphate [cytosol]
   Genes: HMPREF9439_RS03260 and HMPREF9439_RS00725

20. L glutamate transport via proton symport  reversible
   L-Glutamate [extracellular space] + H+ [extracellular space] ⇌ L-Glutamate [cytosol] + H+ [cytosol]
   Genes: gltS or HMPREF9439_RS03415

21. Na+/glutamate symport
   L-Glutamate [extracellular space] + Sodium [extracellular space] → L-Glutamate [cytosol] + Sodium [cytosol]
   Genes: gltS or HMPREF9439_RS03415

22. Glycine transport via ABC system
   ATP [cytosol] + H2O [cytosol] + Glycine [periplasm] → ADP [cytosol] + Glycine [cytosol] + H+ [cytosol] + Phosphate [cytosol]
   Genes: HMPREF9439_RS01750 and HMPREF9439_RS01755 and HMPREF9439_RS00730 and HMPREF9439_RS01745

23. Hexadecanoate transport via proton symport
   H+ [periplasm] + Hexadecanoate (n-C16:0) [periplasm] → H+ [cytosol] + Hexadecanoate (n-C16:0) [cytosol]
   Genes: HMPREF9439_RS07185 or HMPREF9439_RS03315

24. Indoleacetaldehyde transport  extracellular
   Indole 3 acetaldehyde [cytosol] ⇌ Indole 3 acetaldehyde [extracellular space]

25. Inositol transport in via proton symport
   H+ [extracellular space] + Myo-Inositol [extracellular space] ⇌ H+ [cytosol] + Myo-Inositol [cytosol]
   Genes: HMPREF9439_RS06115

26. Malate HNa lactate antiporter
   L-Lactate [cytosol] + Sodium [cytosol] + 2 H+ [extracellular space] + L-Malate [extracellular space] → 2 H+ [cytosol] + L-Malate [cytosol] + L-Lactate [extracellular space] + Sodium [extracellular space]
   Genes: WP_008864439.1

27. L malate reversible transport via proton symport
   H+ [extracellular space] + L-Malate [extracellular space] ⇌ H+ [cytosol] + L-Malate [cytosol]
   Genes: HMPREF9439_RS03415 or HMPREF9439_RS08165 or HMPREF9439_RS09865

28. Malate transport via diffusion (periplasm to cytosol)
   H+ [periplasm] + L-Malate [periplasm] ⇌ H+ [cytosol] + L-Malate [cytosol]

29. MAN1P transport inout via proton symport
   H+ [extracellular space] + D-Mannose 1-phosphate [extracellular space] ⇌ H+ [cytosol] + D-Mannose 1-phosphate [cytosol]

30. D-mannose transport via PEP:Pyr PTS
   Phosphoenolpyruvate [cytosol] + D-Mannose [extracellular space] → D-Mannose 6-phosphate [cytosol] + Pyruvate [cytosol]
   Genes: HMPREF9439_RS11880 and HMPREF9439_RS01665 and ptsP

31. L-methionine transport via ABC system
   ATP [cytosol] + H2O [cytosol] + L-Methionine [extracellular space] → ADP [cytosol] + H+ [cytosol] + L-Methionine [cytosol] + Phosphate [cytosol]
   Genes: HMPREF9439_RS06345 and HMPREF9439_RS08450 and HMPREF9439_RS08455

32. Magnesium transport in/out via permease (no H+)
   Magnesium [extracellular space] → Magnesium [cytosol]
   Genes: mgtE

33. Methanesulfonate transport via ABC system
   ATP [cytosol] + H2O [cytosol] + Methanesulfonate [extracellular space] → ADP [cytosol] + H+ [cytosol] + Methanesulfonate [cytosol] + Phosphate [cytosol]
   Genes: WP_008810336.1 and WP_008863411.1 and WP_008865168.1

34. Nickel transport via ABC system, EC 3.6.3.24
   ATP [cytosol] + H2O [cytosol] + Nickel [extracellular space] → ADP [cytosol] + H+ [cytosol] + Nickel [cytosol] + Phosphate [cytosol]

35. O-antigen unit (O5) translocase
   H+ [periplasm] + Undecaprenyl diphosphate galactose-rhamnose-mannose-abequose-acetyl [cytosol] → H+ [cytosol] + Undecaprenyl diphosphate galactose-rhamnose-mannose-abequose-acetyl [periplasm]

36. O-antigen unit (O5) translocase
   Undecaprenyl diphosphate galactose-rhamnose-mannose-abequose-acetyl [periplasm] → Undecaprenyl diphosphate galactose-rhamnose-mannose-abequose-acetyl [extracellular space]

37. Octadecanoate transport via proton symport
   H+ [periplasm] + Octadecanoate (n-C18:0) [periplasm] → H+ [cytosol] + Octadecanoate (n-C18:0) [cytosol]
   Genes: HMPREF9439_RS08840

38. Octadecenoate transport via proton symport
   H+ [periplasm] + Octadecenoate (n-C18:1) [periplasm] → H+ [cytosol] + Octadecenoate (n-C18:1) [cytosol]
   Genes: HMPREF9439_RS08840

39. Phosphate transport via ABC system, EC 3.6.3.27
   ATP [cytosol] + H2O [cytosol] + Phosphate [extracellular space] → ADP [cytosol] + H+ [cytosol] + 2 Phosphate [cytosol]
   Genes: pstB or (pstA and pstC and HMPREF9439_RS03555 and pstB)

40. Sulfate transport in via proton symport
   H+ [extracellular space] + Sulfate [extracellular space] → H+ [cytosol] + Sulfate [cytosol]
   Genes: HMPREF9439_RS11525

41. Sulfur diffusion
   Sulfur [extracellular space] ⇌ Sulfur [cytosol]
   Genes: none (spontaneous)

42. Succinate efflux via proton symport
   H+ [cytosol] + Succinate [cytosol] → H+ [extracellular space] + Succinate [extracellular space]
   Genes: dcuC

43. Thymine transport inout via proton symport
   H+ [extracellular space] + Thymine [extracellular space] ⇌ H+ [cytosol] + Thymine [cytosol]

44. Tetradecanoate transport via proton symport
   H+ [periplasm] + Tetradecanoate (n-C14:0) [periplasm] → H+ [cytosol] + Tetradecanoate (n-C14:0) [cytosol]

45. Uracil transport in via proton symport
   H+ [extracellular space] + Uracil [extracellular space] → H+ [cytosol] + Uracil [cytosol]
   Genes: HMPREF9439_RS11900

46. D-xylose transport in via proton symport
   H+ [extracellular space] + D-Xylose [extracellular space] → H+ [cytosol] + D-Xylose [cytosol]
   Genes: HMPREF9439_RS06965

47. Zinc transport out via antiport
   Zinc [cytosol] + H+ [extracellular space] + Potassium [extracellular space] → H+ [cytosol] + Potassium [cytosol] + Zinc [extracellular space]
   Genes: HMPREF9439_RS00505

48. Nitrite transport in via proton symport, reversible
   H+ [extracellular space] + Nitrite [extracellular space] ⇌ H+ [cytosol] + Nitrite [cytosol]
   Genes: HMPREF9439_RS05090

49. Nitrate transport in via nitrite antiport
   Nitrite [cytosol] + Nitrate [extracellular space] → Nitrate [cytosol] + Nitrite [extracellular space]
   Genes: HMPREF9439_RS05090

Genes: HMPREF9439_RS06305, HMPREF9439_RS09865, HMPREF9439_RS03415, HMPREF9439_RS05760, HMPREF9439_RS00505, HMPREF9439_RS09570, HMPREF9439_RS03165, HMPREF9439_RS10205, WP_008811388.1, ychF, HMPREF9439_RS08015, HMPREF9439_RS08165, HMPREF9439_RS03260, HMPREF9439_RS00725, HMPREF9439_RS00720, HMPREF9439_RS06460, WP_008864217.1, gltS, HMPREF9439_RS01750, HMPREF9439_RS01755, HMPREF9439_RS00730, HMPREF9439_RS01745, HMPREF9439_RS07185, HMPREF9439_RS03315, HMPREF9439_RS06115, WP_008864439.1, HMPREF9439_RS11880, HMPREF9439_RS01665, ptsP, HMPREF9439_RS06345, HMPREF9439_RS08450, HMPREF9439_RS08455, mgtE, WP_008810336.1, WP_008863411.1, WP_008865168.1, HMPREF9439_RS05090, HMPREF9439_RS08840, pstB, pstA, pstC, HMPREF9439_RS03555, HMPREF9439_RS11525, dcuC, HMPREF9439_RS11900, HMPREF9439_RS06965

Subsystem: Transport